SRR9206305.asm1 (Gibbons-Lab/2021_microbiome_course_data): Nucleotide Metabolism
Organism: an organism or community that the file does not name
46 reactions and 19 genes.
The model file names no subsystems; reactions are grouped by the subsystem or pathway that their identifiers have in BiGG, VMH, KEGG or MetaCyc, so a group may be only a fragment of its pathway.

1. Adenylate kinase (Inorganic triphosphate), EC 2.7.4.3
   AMP + Inorganic triphosphate <-> ADP + Diphosphate  (cytosol)
   Genes: k141_103_22

2. Adenylate kinase (Inorganic triphosphate)
   AMP + Inorganic triphosphate <-> ADP + Diphosphate  (cytosol)
   Genes: k141_103_22

3. NCAIR synthetase and NCAIR mutase
   5-amino-1-(5-phospho-D-ribosyl)imidazole + ATP + Bicarbonate -> 5-amino-1-(5-phospho-D-ribosyl)imidazole-4-carboxylate + ADP + H+ + Phosphate  (cytosol)
   Genes: k141_263_25

4. Aspartate carbamoyltransferase
   L-Aspartate + Carbamoyl phosphate -> N-Carbamoyl-L-aspartate + H+ + Phosphate  (cytosol)
   Genes: k141_162_1

5. ATP pyridoxal 5'-phosphotransferase
   ATP + Pyridoxamine -> ADP + Pyridoxamine 5'-phosphate + H+  (cytosol)
   Genes: k141_272_8

6. DTTP cytidine 5'-phosphotransferase
   Cytidine + DTTP <-> CMP + DTDP + H+  (cytosol)
   Genes: k141_40_78

7. CMP deaminase, EC 3.5.4.12
   CMP + H2O + H+ -> Ammonium + UMP  (cytosol)
   Genes: k141_188_41 or k141_255_92

8. CTP synthase  NH3, EC 6.3.4.2
   ATP + Ammonium + UTP -> ADP + CTP + 2 H+ + Phosphate  (cytosol)
   Genes: k141_165_21

9. Cytidine kinase (ATP)
   ATP + Cytidine -> ADP + CMP + H+  (cytosol)
   Genes: k141_40_78

10. Cytidine kinase (GTP)
   Cytidine + GTP -> CMP + GDP + H+  (cytosol)
   Genes: k141_40_78

11. Cytidylate kinase (dCMP,dGTP)
   Cytidine + DGTP <-> CMP + DGDP + H+  (cytosol)
   Genes: k141_40_78

12. DATP cytidine 5'-phosphotransferase
   Cytidine + DATP -> CMP + DADP + H+  (cytosol)
   Genes: k141_40_78

13. DATP uridine 5'-phosphotransferase
   DATP + Uridine -> DADP + UMP + H+  (cytosol)
   Genes: k141_40_78

14. DCTP cytidine 5'-phosphotransferase
   Cytidine + DCTP -> CMP + DCDP + H+  (cytosol)
   Genes: k141_40_78

15. DGTP uridine 5'-phosphotransferase
   DGTP + Uridine -> DGDP + UMP + H+  (cytosol)
   Genes: k141_40_78

16. Dihydoorotic acid dehydrogenase NAD
   (S)-Dihydroorotate + NAD+ -> H+ + NADH + Orotate  (cytosol)
   Genes: k141_53_15 or (k141_24_5 and k141_24_6)

17. Deoxyribokinase
   ATP + Deoxyribose -> 2-Deoxy-D-ribose 5-phosphate + ADP + H+  (cytosol)
   Genes: k141_211_27

18. DTTP uridine 5'-phosphotransferase
   DTTP + Uridine -> DTDP + UMP + H+  (cytosol)
   Genes: k141_40_78

19. DUTP cytidine 5'-phosphotransferase
   Cytidine + DUTP -> CMP + DUDP + H+  (cytosol)
   Genes: k141_40_78

20. DUTP uridine 5'-phosphotransferase
   DUTP + Uridine -> DUDP + UMP + H+  (cytosol)
   Genes: k141_40_78

21. Glutamyl-tRNA synthetase
   ATP + L-Glutamate + TRNA (Glu) -> AMP + L-Glutamyl-tRNA(Glu) + Diphosphate  (cytosol)
   Genes: k141_82_75

22. 5-Methylcytosine aminohydrolase, EC 3.5.4.1
   5-Methylcytosine + H2O + H+ -> Ammonium + Thymine  (cytosol)
   Genes: k141_101_38

23. Nucleoside triphosphate pyrophosphorylase (ditp)
   DITP(4-) + H2O -> DIMP C10H12N4O7P + Diphosphate + H+  (cytosol)
   Genes: k141_221_49

24. Nucleoside triphosphate pyrophosphorylase (xtp)
   H2O + XTP -> Diphosphate + Xanthosine 5'-phosphate + H+  (cytosol)
   Genes: k141_221_49

25. Nucleoside triphosphate pyrophosphorylase (dgtp)
   DGTP + H2O -> DGMP + Diphosphate + H+  (cytosol)
   Genes: k141_221_49

26. Nucleoside triphosphate pyrophosphorylase (gtp)
   GTP + H2O -> GMP + Diphosphate + H+  (cytosol)
   Genes: k141_221_49

27. Nucleoside triphosphate pyrophosphorylase (utp)
   H2O + UTP -> Diphosphate + UMP + H+  (cytosol)
   Genes: k141_221_49

28. Nucleoside triphosphate pyrophosphorylase (itp)
   H2O + ITP -> IMP + Diphosphate + H+  (cytosol)
   Genes: k141_221_49

29. Purine-nucleoside phosphorylase (Adenosine)
   Adenosine + Phosphate <-> Adenine + Alpha-D-Ribose 1-phosphate  (cytosol)
   Genes: k141_180_28

30. Purine-nucleoside phosphorylase (Deoxyadenosine)
   Deoxyadenosine + Phosphate <-> 2-Deoxy-D-ribose 1-phosphate + Adenine  (cytosol)
   Genes: k141_180_28

31. Deoxyuridine phosphorylase
   Deoxyuridine + Phosphate <-> 2-Deoxy-D-ribose 1-phosphate + Uracil  (cytosol)
   Genes: k141_180_28

32. Purine-nucleoside phosphorylase (Deoxyguanosine)
   Deoxyguanosine + Phosphate <-> 2-Deoxy-D-ribose 1-phosphate + Guanine  (cytosol)
   Genes: k141_180_28

33. Purine-nucleoside phosphorylase (Deoxyinosine)
   Deoxyinosine + Phosphate <-> 2-Deoxy-D-ribose 1-phosphate + Hypoxanthine  (cytosol)
   Genes: k141_180_28

34. Purine-nucleoside phosphorylase (Inosine)
   Inosine + Phosphate <-> Hypoxanthine + Alpha-D-Ribose 1-phosphate  (cytosol)
   Genes: k141_180_28

35. Purine-nucleoside phosphorylase (Xanthosine)
   Phosphate + Xanthosine <-> Alpha-D-Ribose 1-phosphate + Xanthine  (cytosol)
   Genes: k141_180_28

36. Purine-nucleoside phosphorylase (Guanosine)
   Guanosine + Phosphate -> Guanine + Alpha-D-Ribose 1-phosphate  (cytosol)
   Genes: k141_180_28

37. Thymidine kinase (ATP:thymidine)
   ATP + Thymidine -> ADP + DTMP + H+  (cytosol)
   Genes: k141_204_6

38. UTP cytidine 5'-phosphotransferase
   Cytidine + UTP -> CMP + UDP + H+  (cytosol)
   Genes: k141_40_78

39. DCTP uridine 5'-phosphotransferase
   DCTP + Uridine -> DCDP + UMP + H+  (cytosol)
   Genes: k141_40_78

40. UTP uridine 5'-phosphotransferase
   Uridine + UTP -> UDP + UMP + H+  (cytosol)
   Genes: k141_40_78

41. Uridine kinase (ATP:Uridine)
   ATP + Uridine -> ADP + UMP + H+  (cytosol)
   Genes: k141_40_78

42. Uridine kinase (GTP:Uridine)
   GTP + Uridine -> GDP + UMP + H+  (cytosol)
   Genes: k141_40_78

43. Uridine kinase (ITP:Uridine)
   ITP + Uridine -> IDP + UMP + H+  (cytosol)
   Genes: k141_40_78

44. ITP cytidine 5'-phosphotransferase
   Cytidine + ITP -> CMP + IDP + H+  (cytosol)
   Genes: k141_119_3

45. Deoxyuridine kinase (ATP:Deoxyuridine)
   ATP + Deoxyuridine -> ADP + DUMP + H+  (cytosol)
   Genes: k141_204_6

46. 5'-nucleotidase (dUMP)
   DUMP + H2O -> Deoxyuridine + Phosphate  (cytosol)
   Genes: k141_179_12 or k141_204_6

Genes: k141_103_22, k141_263_25, k141_162_1, k141_272_8, k141_40_78, k141_188_41, k141_255_92, k141_165_21, k141_53_15, k141_24_5, k141_24_6, k141_211_27, k141_204_6, k141_180_28, k141_82_75, k141_101_38, k141_179_12, k141_221_49, k141_119_3